1380768.3 (emmamglass/Bacterial_Pathogens_GENRE_Database): Sulfur metabolism
Organism: Campylobacter jejuni subsp. jejuni 00-2538
6 reactions and 9 genes.
The model file names no subsystems; reactions are grouped by the subsystem or pathway that their identifiers have in BiGG, VMH, KEGG or MetaCyc, so a group may be only a fragment of its pathway.
The model names genes by KEGG entries, such as arh:AHiyo8_35660. These are probably homologs, not this organism's own genes.

- Alkanesulfonate + O2 + FMNH2 ⇌ RCHO + H2O + FMN + Sulfite in the cytosol. alkanesulfonate, reduced-FMN:oxygen oxidoreductase (EC 1.14.14.5), encoded by arh:AHiyo8_35660.
- 6 H+ + Sulfite + 6 Reducedferredoxin ⇌ 3 H2O + H2S + 6 Oxidizedferredoxin in the cytosol. Sulfite Reductase (Ferredoxin) (EC 1.8.7.1), encoded by ppn:Palpr_1617.
- H2O + O2 + Sulfite → H2O2 + Sulfate + H+ in the cytosol. Sulfite oxidase (EC 1.8.3.1), encoded by pter:C2L65_44215 or het:BBW65_02360.
- H2O + 3-phosphoadenylylsulfate → Phosphate + APS in the cytosol. 3'-Phospho-5'-Adenylyl Sulfate 3'-Phosphohydrolase (EC 3.1.3.7), encoded by cji:CJSA_1591 or bcp:BLBCPU_438.
- APS + FADH2 → FAD + AMP + H+ + Sulfite in the cytosol. Amp,Sulfite:Acceptor Oxidoreductase (Adenosine-5'-Phosphosulfate-Forming) (EC 1.8.99.2), encoded by amt:Amet_3494.
- Methyl sulfide + H2O + mql7 ⇌ DMSO + Menaquinol in the cytosol. dimethyl sulfide:menaquinone oxidoreductase (EC 1.8.5.3), encoded by yep:YE105_C0688 or dhd:Dhaf_4696.